. (ModelSEED/MicrobiomeNotebooks): Phenylalanine metabolism
Organism: Coprococcus eutactus ATCC 27759
3 reactions and 4 genes.
The model file names no subsystems; reactions are grouped by the subsystem or pathway that their identifiers have in BiGG, VMH, KEGG or MetaCyc, so a group may be only a fragment of its pathway.

reaction | equation | compartment | EC | gene rule | PMID
acetaldehyde:NAD+ oxidoreductase (CoA-acetylating) | NAD + CoA + Acetaldehyde <-> NADH + Acetyl-CoA + H+ | cytosol | 1.2.1.10 | MKNBNH_06920 | -
4-hydroxy-2-oxopentanoate pyruvate-lyase (acetaldehyde-forming) | Pyruvate + Acetaldehyde <-> 4-Hydroxy-2-oxovalerate | cytosol | 4.1.3.39 | MKNBNH_02840 | -
L-Phenylalanine:2-oxoglutarate aminotransferase | 2-Oxoglutarate + L-Phenylalanine <-> L-Glutamate + Phenylpyruvate | cytosol | 2.6.1.1, 2.6.1.5, 2.6.1.57 | MKNBNH_00430 or MKNBNH_00430 or MKNBNH_05615 | -